A KEGG organism pathway
Organism: Xenorhabdus doucetiae (Prokaryotes > Bacteria > Enterobacteria > Xenorhabdus) (part 3 of 3)
Projected from a reference pathway through KEGG orthologs, so not all of it need apply to this organism.

Further reactions:
Phosphatidylcholine <=> (9Z,12Z,15Z)-Octadecatrienoic acid. Phosphatidylcholine + H2O <=> 1-Acyl-sn-glycero-3-phosphocholine + (9Z,12Z,15Z)-Octadecatrienoic acid (R07859, EC 3.1.1.4). Catalysed by phospholipase A1/A2: pldA (XDD1_0380).
Phosphatidylcholine <=> (9Z,12Z,15Z)-Octadecatrienoic acid. Phosphatidylcholine + H2O <=> 2-Acyl-sn-glycero-3-phosphocholine + (9Z,12Z,15Z)-Octadecatrienoic acid (R07860, EC 3.1.1.32). Catalysed by phospholipase A1/A2: pldA.
Phosphatidylethanolamine <=> 1,2-Diacyl-sn-glycerol. Phosphatidylethanolamine + H2O <=> 1,2-Diacyl-sn-glycerol + Ethanolamine phosphate (R02052, EC 3.1.4.3). Catalysed by phospholipase C: plcN.
ADP <=> ATP. ATP + NDP <=> ADP + Nucleoside triphosphate (R00331, EC 2.7.4.6). Catalysed by nucleoside-diphosphate kinase: ndk (XDD1_2774).
L-Glutamate 5-semialdehyde <=> L-Glutamyl 5-phosphate. L-Glutamate 5-semialdehyde + Orthophosphate + NADP+ <=> L-Glutamyl 5-phosphate + NADPH + H+ (R03313, EC 1.2.1.41). Catalysed by glutamate-5-semialdehyde dehydrogenase: proA (XDD1_1193).
N-Acetyl-L-glutamate 5-semialdehyde <=> N-Acetyl-L-glutamate 5-phosphate. N-Acetyl-L-glutamate 5-semialdehyde + Orthophosphate + NADP+ <=> N-Acetyl-L-glutamate 5-phosphate + NADPH + H+ (R03443, EC 1.2.1.38). Catalysed by N-acetyl-gamma-glutamyl-phosphate reductase: argC (XDD1_0216).
S-Adenosylmethioninamine + Putrescine <=> Spermidine. S-Adenosylmethioninamine + Putrescine <=> 5'-Methylthioadenosine + Spermidine (R01920, EC 2.5.1.16). Catalysed by spermidine synthase: XDD1_3072.
sn-Glycerol 3-phosphate <=> Glycerone phosphate. sn-Glycerol 3-phosphate + NAD+ <=> Glycerone phosphate + NADH + H+ (R00842, EC 1.1.1.94). Catalysed by glycerol-3-phosphate dehydrogenase (NAD(P)+): gpsA (XDD1_0157).
sn-Glycerol 3-phosphate <=> Glycerone phosphate. sn-Glycerol 3-phosphate + NADP+ <=> Glycerone phosphate + NADPH + H+ (R00844, EC 1.1.1.94). Catalysed by glycerol-3-phosphate dehydrogenase (NAD(P)+): gpsA.
sn-Glycerol 3-phosphate <=> Glycerone phosphate. sn-Glycerol 3-phosphate + FAD <=> Glycerone phosphate + FADH2 (R00848, EC 1.1.5.3). Catalysed by glycerol-3-phosphate dehydrogenase: glpD (XDD1_3896).
sn-Glycerol 3-phosphate <=> 1-Acyl-sn-glycerol 3-phosphate. sn-Glycerol 3-phosphate + Acyl-CoA <=> 1-Acyl-sn-glycerol 3-phosphate + CoA (R00851, EC 2.3.1.15). Catalysed by glycerol-3-phosphate O-acyltransferase: plsB (XDD1_3259).
sn-Glycerol 3-phosphate <=> 1-Acyl-sn-glycerol 3-phosphate. Acyl phosphate + sn-Glycerol 3-phosphate <=> 1-Acyl-sn-glycerol 3-phosphate + Orthophosphate (R12241, EC 2.3.1.275). Catalysed by acyl phosphate:glycerol-3-phosphate acyltransferase: plsY (XDD1_3413).
D-Ribulose 5-phosphate <=> D-Xylulose 5-phosphate (R01529, EC 5.1.3.1). Catalysed by ribulose-phosphate 3-epimerase: rpe (XDD1_0067).
2-Polyprenyl-6-methoxyphenol <=> 2-Polyprenyl-6-methoxy-1,4-benzoquinone. 2-Polyprenyl-6-methoxyphenol + Oxygen <=> 2-Polyprenyl-6-methoxy-1,4-benzoquinone + H2O (R08773, EC 1.14.13.-). Catalysed by 2-octaprenyl-6-methoxyphenol hydroxylase: ubiH.
2-Polyprenyl-6-methoxy-1,4-benzoquinone <=> 2-Polyprenyl-3-methyl-6-methoxy-1,4-benzoquinone. 2-Polyprenyl-6-methoxy-1,4-benzoquinone + S-Adenosyl-L-methionine <=> 2-Polyprenyl-3-methyl-6-methoxy-1,4-benzoquinone + S-Adenosyl-L-homocysteine (R08774). Catalysed by demethylmenaquinone methyltransferase / 2-methoxy-6-polyprenyl-1,4-benzoquinol methylase: ubiE.
2-Polyprenyl-3-methyl-6-methoxy-1,4-benzoquinone <=> 2-Polyprenyl-3-methyl-5-hydroxy-6-methoxy-1,4-benzoquinone. 2-Polyprenyl-3-methyl-6-methoxy-1,4-benzoquinone + Reduced acceptor + Oxygen <=> 2-Polyprenyl-3-methyl-5-hydroxy-6-methoxy-1,4-benzoquinone + Acceptor + H2O (R08775, EC 1.14.13.-). Catalysed by 3-demethoxyubiquinol 3-hydroxylase: ubiF.
D-Fructose 6-phosphate <=> D-Fructose 1,6-bisphosphate. ATP + D-Fructose 6-phosphate <=> ADP + D-Fructose 1,6-bisphosphate (R00756, EC 2.7.1.11). Catalysed by 6-phosphofructokinase 1: pfkA (XDD1_0182).
D-Fructose 1,6-bisphosphate <=> Glycerone phosphate + D-Glyceraldehyde 3-phosphate (R01068, EC 4.1.2.13). Catalysed by fructose-bisphosphate aldolase, class II: fba (XDD1_0990); fructose-bisphosphate aldolase, class I: fbaB (XDD1_2462).
D-Glyceraldehyde 3-phosphate <=> Glycerone phosphate (R01015, EC 5.3.1.1). Catalysed by triosephosphate isomerase (TIM): tpiA (XDD1_0184).
D-Glyceraldehyde 3-phosphate <=> 3-Phospho-D-glyceroyl phosphate. D-Glyceraldehyde 3-phosphate + Orthophosphate + NAD+ <=> 3-Phospho-D-glyceroyl phosphate + NADH + H+ (R01061, EC 1.2.1.12). Catalysed by glyceraldehyde 3-phosphate dehydrogenase (phosphorylating): gapA (XDD1_2254).
D-Glyceraldehyde 3-phosphate + D-Fructose 6-phosphate <=> D-Erythrose 4-phosphate + D-Xylulose 5-phosphate. D-Fructose 6-phosphate + D-Glyceraldehyde 3-phosphate <=> D-Erythrose 4-phosphate + D-Xylulose 5-phosphate (R01067, EC 2.2.1.1). Catalysed by transketolase: tktA (XDD1_0987).
D-Glyceraldehyde 3-phosphate + Sedoheptulose 7-phosphate <=> D-Xylulose 5-phosphate + D-Ribose 5-phosphate. Sedoheptulose 7-phosphate + D-Glyceraldehyde 3-phosphate <=> D-Ribose 5-phosphate + D-Xylulose 5-phosphate (R01641, EC 2.2.1.1). Catalysed by transketolase: tktA.
D-Ribose 5-phosphate <=> 5-Phospho-alpha-D-ribose 1-diphosphate. ATP + D-Ribose 5-phosphate <=> AMP + 5-Phospho-alpha-D-ribose 1-diphosphate (R01049, EC 2.7.6.1). Catalysed by ribose-phosphate pyrophosphokinase: prs (XDD1_2000).
D-Ribose 5-phosphate <=> D-Ribulose 5-phosphate (R01056, EC 5.3.1.6). Catalysed by ribose 5-phosphate isomerase A: rpiA (XDD1_2984).
D-Glyceraldehyde 3-phosphate + Sedoheptulose 7-phosphate <=> D-Erythrose 4-phosphate + D-Fructose 6-phosphate. Sedoheptulose 7-phosphate + D-Glyceraldehyde 3-phosphate <=> D-Erythrose 4-phosphate + D-Fructose 6-phosphate (R08575, EC 2.2.1.2). Catalysed by transaldolase: tal (XDD1_0776).
D-Fructose 6-phosphate <=> D-Fructose 1,6-bisphosphate. D-Fructose 1,6-bisphosphate + H2O <=> D-Fructose 6-phosphate + Orthophosphate (R00762, EC 3.1.3.11). Catalysed by fructose-1,6-bisphosphatase I: fbp (XDD1_0450).
2-Oxoadipate <=> Glutaryl-CoA. 2-Oxoadipate + CoA + NAD+ <=> Glutaryl-CoA + CO2 + NADH + H+ (R01933, EC 1.2.1.-). Catalysed by dihydrolipoyl dehydrogenase: lpdA; 2-oxoglutarate dehydrogenase E2 component (dihydrolipoamide succinyltransferase): sucB.
Indole <=> L-Tryptophan. L-Serine + Indole <=> L-Tryptophan + H2O (R00674, EC 4.2.1.20). Catalysed by tryptophan synthase alpha chain: trpA; tryptophan synthase beta chain: trpB.
S-Adenosyl-L-methionine <=> S-Adenosylmethioninamine. S-Adenosyl-L-methionine + H+ <=> S-Adenosylmethioninamine + CO2 (R00178, EC 4.1.1.50). Catalysed by S-adenosylmethionine decarboxylase: speH (XDD1_1287), speD (XDD1_3071).
L-Arginine <=> Agmatine. L-Arginine <=> Agmatine + CO2 (R00566, EC 4.1.1.19). Catalysed by arginine decarboxylase: adiA (XDD1_2275); arginine decarboxylase: speA (XDD1_3139).
Agmatine <=> Putrescine. Agmatine + H2O <=> Putrescine + Urea (R01157, EC 3.5.3.11). Catalysed by agmatinase: speB (XDD1_3140).
Propanoyl-CoA <=> (S)-Methylmalonyl-CoA. ATP + Propanoyl-CoA + HCO3- <=> ADP + Orthophosphate + (S)-Methylmalonyl-CoA (R01859, EC 6.4.1.3). Catalysed by acetyl-CoA/propionyl-CoA/long-chain acyl-CoA carboxylase, biotin carboxylase, biotin carboxyl carrier protein: bccA.
Prephenate <=> 3-(4-Hydroxyphenyl)pyruvate. Prephenate + NAD+ <=> 3-(4-Hydroxyphenyl)pyruvate + CO2 + NADH + H+ (R01728, EC 1.3.1.12). Catalysed by chorismate mutase / prephenate dehydrogenase: tyrA.
Isocitrate <=> Oxalosuccinate. Isocitrate + NADP+ <=> Oxalosuccinate + NADPH + H+ (R01899, EC 1.1.1.42). Catalysed by isocitrate dehydrogenase: icd (XDD1_2473).
Oxalosuccinate <=> 2-Oxoglutarate. Oxalosuccinate <=> 2-Oxoglutarate + CO2 (R00268, EC 1.1.1.42). Catalysed by isocitrate dehydrogenase: icd.
(S)-Malate <=> Fumarate. (S)-Malate <=> Fumarate + H2O (R01082, EC 4.2.1.2). Catalysed by fumarate hydratase, class II: fumC (XDD1_2180).
D-Glucose 1-phosphate <=> alpha-D-Glucose 6-phosphate (R00959, EC 5.4.2.2). Catalysed by phosphoglucomutase: pgm (XDD1_1323).
alpha-D-Glucose 6-phosphate <=> beta-D-Glucose 6-phosphate (R02739, EC 5.1.3.15, 5.3.1.9). Catalysed by glucose-6-phosphate 1-epimerase: yeaD (XDD1_2255); glucose-6-phosphate isomerase: pgi (XDD1_3262).
beta-D-Glucose 6-phosphate <=> D-Glucono-1,5-lactone 6-phosphate. beta-D-Glucose 6-phosphate + NADP+ <=> D-Glucono-1,5-lactone 6-phosphate + NADPH + H+ (R02736, EC 1.1.1.363, 1.1.1.49). Catalysed by glucose-6-phosphate 1-dehydrogenase: zwf (XDD1_2077).
D-Glucono-1,5-lactone 6-phosphate <=> 6-Phospho-D-gluconate. D-Glucono-1,5-lactone 6-phosphate + H2O <=> 6-Phospho-D-gluconate (R02035, EC 3.1.1.31). Catalysed by 6-phosphogluconolactonase: pgl (XDD1_1370).
6-Phospho-D-gluconate <=> D-Ribulose 5-phosphate. 6-Phospho-D-gluconate + NADP+ <=> D-Ribulose 5-phosphate + CO2 + NADPH + H+ (R01528, EC 1.1.1.44). Catalysed by 6-phosphogluconate dehydrogenase: gnd (XDD1_1518).
6-Phospho-D-gluconate <=> D-Ribulose 5-phosphate. 6-Phospho-D-gluconate + NAD+ <=> D-Ribulose 5-phosphate + CO2 + NADH + H+ (R10221, EC 1.1.1.343). Catalysed by 6-phosphogluconate dehydrogenase: gnd.
beta-D-Glucose 6-phosphate <=> D-Glucono-1,5-lactone 6-phosphate. beta-D-Glucose 6-phosphate + NAD+ <=> D-Glucono-1,5-lactone 6-phosphate + NADH + H+ (R10907, EC 1.1.1.363). Catalysed by glucose-6-phosphate 1-dehydrogenase: zwf.
alpha-D-Glucose 6-phosphate <=> beta-D-Fructose 6-phosphate (R02740, EC 5.3.1.9). Catalysed by glucose-6-phosphate isomerase: pgi.
alpha-D-Glucose 6-phosphate <=> D-Fructose 6-phosphate (R13199, EC 5.3.1.9). Catalysed by glucose-6-phosphate isomerase: pgi.
D-Glucose 1-phosphate <=> D-Glucose 6-phosphate (R08639, EC 5.4.2.2). Catalysed by phosphoglucomutase: pgm.
D-Glucose 6-phosphate <=> D-Glucose. ATP + D-Glucose <=> ADP + D-Glucose 6-phosphate (R00299, EC 2.7.1.2). Catalysed by glucokinase: glk (XDD1_3223).
D-Gluconic acid <=> 6-Phospho-D-gluconate. ATP + D-Gluconic acid <=> ADP + 6-Phospho-D-gluconate (R01737, EC 2.7.1.12). Catalysed by gluconokinase: gntK (XDD1_0607).
D-Glucose 6-phosphate <=> D-Fructose 6-phosphate (R00771, EC 5.3.1.9). Catalysed by glucose-6-phosphate isomerase: pgi.
1D-myo-Inositol 3-phosphate <=> myo-Inositol. 1D-myo-Inositol 3-phosphate + H2O <=> myo-Inositol + Orthophosphate (R01187, EC 3.1.3.25). Catalysed by myo-inositol-1(or 4)-monophosphatase: suhB (XDD1_2790).
myo-Inositol <=> 2,4,6/3,5-Pentahydroxycyclohexanone. myo-Inositol + NAD+ <=> 2,4,6/3,5-Pentahydroxycyclohexanone + NADH + H+ (R01183, EC 1.1.1.18). Catalysed by myo-inositol 2-dehydrogenase / D-chiro-inositol 1-dehydrogenase: idhA (XDD1_1039).
Starch <=> D-Glucose 1-phosphate. Starch + Orthophosphate <=> Amylose + D-Glucose 1-phosphate (R02111, EC 2.4.1.1). Catalysed by glycogen phosphorylase: malP (XDD1_3631); 4-alpha-glucanotransferase: malQ (XDD1_3632); pullulanase: pulA (XDD1_1325).
L-Homoserine <=> O-Succinyl-L-homoserine. Succinyl-CoA + L-Homoserine <=> CoA + O-Succinyl-L-homoserine (R01777, EC 2.3.1.46). Catalysed by homoserine O-succinyltransferase/O-acetyltransferase: metA (XDD1_3272).
O-Succinyl-L-homoserine <=> Succinate + L-Cystathionine. O-Succinyl-L-homoserine + L-Cysteine <=> L-Cystathionine + Succinate (R03260, EC 2.5.1.48). Catalysed by cystathionine gamma-synthase: metB (XDD1_0202).
Succinate <=> Succinyl-CoA. ATP + Succinate + CoA <=> ADP + Orthophosphate + Succinyl-CoA (R00405, EC 6.2.1.5). Catalysed by succinyl-CoA synthetase alpha subunit: sucD (XDD1_1345); succinyl-CoA synthetase beta subunit: sucC (XDD1_1344).
Succinate <=> Fumarate. Quinone + Succinate <=> Hydroquinone + Fumarate (R02164, EC 1.3.5.1). Catalysed by succinate dehydrogenase flavoprotein subunit: sdhA (XDD1_1340); succinate dehydrogenase iron-sulfur subunit: sdhB (XDD1_1341); succinate dehydrogenase cytochrome b subunit: sdhC (XDD1_1338); succinate dehydrogenase membrane anchor subunit: sdhD (XDD1_1339); succinate dehydrogenase flavoprotein subunit: frdA (XDD1_3590); succinate dehydrogenase iron-sulfur subunit: frdB (XDD1_3591); succinate dehydrogenase subunit C: frdC (XDD1_3592); succinate dehydrogenase subunit D: frdD (XDD1_3593).
L-Threonine <=> 2-Oxobutanoate. L-Threonine <=> 2-Oxobutanoate + Ammonia (R00996, EC 4.3.1.19). Catalysed by threonine dehydratase: ilvA.
Penicillin <=> Penicilloic acid. Penicillin + H2O <=> Penicilloic acid (R06363, EC 3.5.2.6). Catalysed by beta-lactamase class A: bla (XDD1_2196).
Fe-coproporphyrin III <=> Coproporphyrin III. Fe-coproporphyrin III + 2 H+ <=> Coproporphyrin III + Fe2+ (R11329, EC 4.99.1.9). Catalysed by protoporphyrin/coproporphyrin ferrochelatase: hemH.
Aminofructose 6-phosphate <=> Iminoerythrose 4-phosphate. Aminofructose 6-phosphate + D-Ribose 5-phosphate <=> Iminoerythrose 4-phosphate + Sedoheptulose 7-phosphate (R06590, EC 2.2.1.1). Catalysed by transketolase: tktA.
AMP <=> ADP. ATP + AMP <=> 2 ADP (R00127, EC 2.7.4.3). Catalysed by adenylate kinase: adk (XDD1_0910).
IMP <=> 1-(5'-Phosphoribosyl)-5-formamido-4-imidazolecarboxamide. IMP + H2O <=> 1-(5'-Phosphoribosyl)-5-formamido-4-imidazolecarboxamide (R01127, EC 3.5.4.10). Catalysed by phosphoribosylaminoimidazolecarboxamide formyltransferase / IMP cyclohydrolase: purH (XDD1_3607).
IMP <=> Xanthosine 5'-phosphate. IMP + NAD+ + H2O <=> Xanthosine 5'-phosphate + NADH + H+ (R01130, EC 1.1.1.205). Catalysed by IMP dehydrogenase: guaB (XDD1_2394).
Xanthosine 5'-phosphate <=> Xanthine. Xanthosine 5'-phosphate + Diphosphate <=> Xanthine + 5-Phospho-alpha-D-ribose 1-diphosphate (R02142, EC 2.4.2.22, 2.4.2.8). Catalysed by hypoxanthine phosphoribosyltransferase: hpt (XDD1_3098); xanthine phosphoribosyltransferase: gpt (XDD1_1189).
Xanthosine 5'-phosphate <=> Xanthosine. Xanthosine 5'-phosphate + H2O <=> Xanthosine + Orthophosphate (R02719, EC 3.1.3.5). Catalysed by 5'/3'-nucleotidase: surE (XDD1_3161); 5'-nucleotidase / UDP-sugar diphosphatase: ushA (XDD1_0917).
Xanthosine <=> Xanthine. Xanthosine + Orthophosphate <=> Xanthine + alpha-D-Ribose 1-phosphate (R02297, EC 2.4.2.1). Catalysed by purine-nucleoside phosphorylase: deoD (XDD1_0734).
L-Asparagine <=> L-Aspartate. ATP + L-Aspartate + Ammonia <=> AMP + Diphosphate + L-Asparagine (R00483, EC 6.3.1.1). Catalysed by aspartate--ammonia ligase: asnA (XDD1_0046).
L-Asparagine <=> L-Aspartate. L-Asparagine + H2O <=> L-Aspartate + Ammonia (R00485, EC 3.5.1.1). Catalysed by L-asparaginase: ansB (XDD1_1569), ansA (XDD1_2251).
Sulfate <=> Adenylyl sulfate. ATP + Sulfate <=> Diphosphate + Adenylyl sulfate (R00529, EC 2.7.7.4). Catalysed by sulfate adenylyltransferase subunit 1: cysN (XDD1_3168); sulfate adenylyltransferase subunit 2: cysD (XDD1_3169).
N-Acetylornithine <=> L-Ornithine. N-Acetylornithine + H2O <=> Acetate + L-Ornithine (R00669, EC 3.5.1.16). Catalysed by acetylornithine deacetylase: argE (XDD1_0215).
Ethanol <=> Acetaldehyde. Ethanol + NAD+ <=> Acetaldehyde + NADH + H+ (R00754, EC 1.1.1.1). Catalysed by S-(hydroxymethyl)glutathione dehydrogenase / alcohol dehydrogenase: frmA (XDD1_2291); acetaldehyde dehydrogenase / alcohol dehydrogenase: adhE (XDD1_2236); alcohol dehydrogenase: yiaY (XDD1_1520).
5-Phosphoribosylamine <=> 5-Phospho-alpha-D-ribose 1-diphosphate. 5-Phosphoribosylamine + Diphosphate + L-Glutamate <=> L-Glutamine + 5-Phospho-alpha-D-ribose 1-diphosphate + H2O (R01072, EC 2.4.2.14). Catalysed by amidophosphoribosyltransferase: purF (XDD1_2657).
L-Leucine <=> 4-Methyl-2-oxopentanoate. L-Leucine + 2-Oxoglutarate <=> 4-Methyl-2-oxopentanoate + L-Glutamate (R01090, EC 2.6.1.42). Catalysed by branched-chain amino acid aminotransferase: ilvE.
beta-D-Glucose <=> beta-D-Glucose 6-phosphate. ATP + beta-D-Glucose <=> ADP + beta-D-Glucose 6-phosphate (R01600, EC 2.7.1.2). Catalysed by glucokinase: glk.
Apo-[acyl-carrier protein] <=> Acyl-carrier protein. CoA + Apo-[acyl-carrier protein] <=> Adenosine 3',5'-bisphosphate + Acyl-carrier protein (R01625, EC 2.7.8.7). Catalysed by holo-[acyl-carrier protein] synthase: acpS (XDD1_2806); enterobactin synthetase component D / holo-[acyl-carrier protein] synthase: nrgA.
alpha-D-Glucose <=> alpha-D-Glucose 6-phosphate. ATP + alpha-D-Glucose <=> ADP + alpha-D-Glucose 6-phosphate (R01786, EC 2.7.1.2). Catalysed by glucokinase: glk.
(S)-3-Hydroxybutanoyl-CoA <=> Acetoacetyl-CoA. (S)-3-Hydroxybutanoyl-CoA + NAD+ <=> Acetoacetyl-CoA + NADH + H+ (R01975, EC 1.1.1.35). Catalysed by 3-hydroxyacyl-CoA dehydrogenase / enoyl-CoA hydratase / 3-hydroxybutyryl-CoA epimerase: fadJ (XDD1_2622); 3-hydroxyacyl-CoA dehydrogenase / enoyl-CoA hydratase / 3-hydroxybutyryl-CoA epimerase / enoyl-CoA isomerase: fadB (XDD1_3188).
N-Acetylornithine <=> N-Acetyl-L-glutamate 5-semialdehyde. N-Acetylornithine + 2-Oxoglutarate <=> N-Acetyl-L-glutamate 5-semialdehyde + L-Glutamate (R02283, EC 2.6.1.11). Catalysed by acetylornithine/N-succinyldiaminopimelate aminotransferase: argD (XDD1_3668).
(R,R)-Butane-2,3-diol <=> (R)-Acetoin. (R,R)-Butane-2,3-diol + NAD+ <=> (R)-Acetoin + NADH + H+ (R02946, EC 1.1.1.4). Catalysed by meso-butanediol dehydrogenase / (S,S)-butanediol dehydrogenase / diacetyl reductase: butA.
(S)-3-Hydroxybutanoyl-CoA <=> Crotonoyl-CoA. (S)-3-Hydroxybutanoyl-CoA <=> Crotonoyl-CoA + H2O (R03026, EC 4.2.1.17). Catalysed by enoyl-CoA hydratase: paaF (XDD1_3923); 3-hydroxyacyl-CoA dehydrogenase / enoyl-CoA hydratase / 3-hydroxybutyryl-CoA epimerase: fadJ; 3-hydroxyacyl-CoA dehydrogenase / enoyl-CoA hydratase / 3-hydroxybutyryl-CoA epimerase / enoyl-CoA isomerase: fadB.
(S,S)-Butane-2,3-diol <=> (S)-Acetoin. (S,S)-Butane-2,3-diol + NAD+ <=> (S)-Acetoin + NADH + H+ (R03707, EC 1.1.1.76). Catalysed by meso-butanediol dehydrogenase / (S,S)-butanediol dehydrogenase / diacetyl reductase: butA; meso-butanediol dehydrogenase / (S,S)-butanediol dehydrogenase / diacetyl reductase: XDD1_2324.
5-Phosphoribosylamine <=> 5'-Phosphoribosylglycinamide. ATP + 5-Phosphoribosylamine + Glycine <=> ADP + Orthophosphate + 5'-Phosphoribosylglycinamide (R04144, EC 6.3.4.13). Catalysed by phosphoribosylamine---glycine ligase: purD (XDD1_3608).
5'-Phosphoribosylglycinamide <=> 5'-Phosphoribosyl-N-formylglycinamide. 10-Formyltetrahydrofolate + 5'-Phosphoribosylglycinamide <=> Tetrahydrofolate + 5'-Phosphoribosyl-N-formylglycinamide (R04325, EC 2.1.2.2). Catalysed by phosphoribosylglycinamide formyltransferase 1: purN (XDD1_2429).
5'-Phosphoribosyl-N-formylglycinamide <=> 2-(Formamido)-N1-(5'-phosphoribosyl)acetamidine. ATP + 5'-Phosphoribosyl-N-formylglycinamide + L-Glutamine + H2O <=> ADP + Orthophosphate + 2-(Formamido)-N1-(5'-phosphoribosyl)acetamidine + L-Glutamate (R04463, EC 6.3.5.3). Catalysed by phosphoribosylformylglycinamidine synthase: purL (XDD1_2799).
2-(Formamido)-N1-(5'-phosphoribosyl)acetamidine <=> Aminoimidazole ribotide. ATP + 2-(Formamido)-N1-(5'-phosphoribosyl)acetamidine <=> ADP + Orthophosphate + Aminoimidazole ribotide (R04208, EC 6.3.3.1). Catalysed by phosphoribosylformylglycinamidine cyclo-ligase: purM (XDD1_2428).
Aminoimidazole ribotide <=> 5-Carboxyamino-1-(5-phospho-D-ribosyl)imidazole. ATP + Aminoimidazole ribotide + HCO3- <=> ADP + Orthophosphate + 5-Carboxyamino-1-(5-phospho-D-ribosyl)imidazole (R07404, EC 6.3.4.18). Catalysed by 5-(carboxyamino)imidazole ribonucleotide synthase: purK (XDD1_0937).
5-Carboxyamino-1-(5-phospho-D-ribosyl)imidazole <=> 1-(5-Phospho-D-ribosyl)-5-amino-4-imidazolecarboxylate (R07405, EC 5.4.99.18). Catalysed by 5-(carboxyamino)imidazole ribonucleotide mutase: purE (XDD1_0938).
1-(5-Phospho-D-ribosyl)-5-amino-4-imidazolecarboxylate <=> 1-(5'-Phosphoribosyl)-5-amino-4-(N-succinocarboxamide)-imidazole. ATP + 1-(5-Phospho-D-ribosyl)-5-amino-4-imidazolecarboxylate + L-Aspartate <=> ADP + Orthophosphate + 1-(5'-Phosphoribosyl)-5-amino-4-(N-succinocarboxamide)-imidazole (R04591, EC 6.3.2.6). Catalysed by phosphoribosylaminoimidazole-succinocarboxamide synthase: purC (XDD1_2414).
1-(5'-Phosphoribosyl)-5-amino-4-(N-succinocarboxamide)-imidazole <=> 1-(5'-Phosphoribosyl)-5-amino-4-imidazolecarboxamide. 1-(5'-Phosphoribosyl)-5-amino-4-(N-succinocarboxamide)-imidazole <=> Fumarate + 1-(5'-Phosphoribosyl)-5-amino-4-imidazolecarboxamide (R04559, EC 4.3.2.2). Catalysed by adenylosuccinate lyase: purB (XDD1_2478).
1-(5'-Phosphoribosyl)-5-amino-4-imidazolecarboxamide <=> 1-(5'-Phosphoribosyl)-5-formamido-4-imidazolecarboxamide. 10-Formyltetrahydrofolate + 1-(5'-Phosphoribosyl)-5-amino-4-imidazolecarboxamide <=> Tetrahydrofolate + 1-(5'-Phosphoribosyl)-5-formamido-4-imidazolecarboxamide (R04560, EC 2.1.2.3). Catalysed by phosphoribosylaminoimidazolecarboxamide formyltransferase / IMP cyclohydrolase: purH.
(2S,3S)-3-Hydroxy-2-methylbutanoyl-CoA <=> 2-Methylacetoacetyl-CoA. (2S,3S)-3-Hydroxy-2-methylbutanoyl-CoA + NAD+ <=> 2-Methylacetoacetyl-CoA + NADH + H+ (R04203, EC 1.1.1.35). Catalysed by 3-hydroxyacyl-CoA dehydrogenase / enoyl-CoA hydratase / 3-hydroxybutyryl-CoA epimerase: fadJ; 3-hydroxyacyl-CoA dehydrogenase / enoyl-CoA hydratase / 3-hydroxybutyryl-CoA epimerase / enoyl-CoA isomerase: fadB.
(2S,3S)-3-Hydroxy-2-methylbutanoyl-CoA <=> 2-Methylbut-2-enoyl-CoA. (2S,3S)-3-Hydroxy-2-methylbutanoyl-CoA <=> 2-Methylbut-2-enoyl-CoA + H2O (R04204, EC 4.2.1.17). Catalysed by enoyl-CoA hydratase: paaF; 3-hydroxyacyl-CoA dehydrogenase / enoyl-CoA hydratase / 3-hydroxybutyryl-CoA epimerase: fadJ; 3-hydroxyacyl-CoA dehydrogenase / enoyl-CoA hydratase / 3-hydroxybutyryl-CoA epimerase / enoyl-CoA isomerase: fadB.
2-Octaprenyl-6-methoxy-1,4-benzoquinone <=> 2-Octaprenyl-3-methyl-6-methoxy-1,4-benzoquinone. 2-Octaprenyl-6-methoxy-1,4-benzoquinone + S-Adenosyl-L-methionine <=> 2-Octaprenyl-3-methyl-6-methoxy-1,4-benzoquinone + S-Adenosyl-L-homocysteine (R04990). Catalysed by demethylmenaquinone methyltransferase / 2-methoxy-6-polyprenyl-1,4-benzoquinol methylase: ubiE.
2-Octaprenyl-3-methyl-5-hydroxy-6-methoxy-1,4-benzoquinone <=> Ubiquinone-8. 2-Octaprenyl-3-methyl-5-hydroxy-6-methoxy-1,4-benzoquinone + S-Adenosyl-L-methionine <=> Ubiquinone-8 + S-Adenosyl-L-homocysteine (R05614, EC 2.1.1.64). Catalysed by 2-polyprenyl-6-hydroxyphenyl methylase / 3-demethylubiquinone-9 3-methyltransferase: ubiG.
meso-2,3-Butanediol <=> (R)-Acetoin. meso-2,3-Butanediol + NAD+ <=> (R)-Acetoin + NADH + H+ (R10505, EC 1.1.1.-). Catalysed by meso-butanediol dehydrogenase / (S,S)-butanediol dehydrogenase / diacetyl reductase: butA; meso-butanediol dehydrogenase / (S,S)-butanediol dehydrogenase / diacetyl reductase: XDD1_2324.
Very-long-chain acyl-CoA <=> Very-long-chain alpha-carboxyacyl-CoA. ATP + Very-long-chain acyl-CoA + HCO3- <=> ADP + Orthophosphate + Very-long-chain alpha-carboxyacyl-CoA (R13256, EC 6.4.1.-). Catalysed by acetyl-CoA/propionyl-CoA/long-chain acyl-CoA carboxylase, biotin carboxylase, biotin carboxyl carrier protein: bccA.
UDP-glucose <=> D-Glucose 1-phosphate. UTP + D-Glucose 1-phosphate <=> Diphosphate + UDP-glucose (R00289, EC 2.7.7.9). Catalysed by UTP--glucose-1-phosphate uridylyltransferase: galU (XDD1_2241).
D-Fructose <=> D-Fructose 6-phosphate. ATP + D-Fructose <=> ADP + D-Fructose 6-phosphate (R00760, EC 2.7.1.4). Catalysed by fructokinase: mak (XDD1_0813).
Enzyme N6-(dihydrolipoyl)lysine + NAD+ <=> Enzyme N6-(lipoyl)lysine + NADH + H+ (R07618, EC 1.8.1.4). Catalysed by dihydrolipoyl dehydrogenase: lpdA.
Sinigrin-6-phosphate + H2O <=> Allyl isothiocyanate + Sulfate + D-Glucose 6-phosphate (R13792, EC 3.2.1.86). Catalysed by 6-phospho-beta-glucosidase: bglC (XDD1_0804).

Other genes on the map:
glpE (XDD1_3893): Thiosulfate sulfurtransferase glpE [K02439; EC 2.8.1.1]
plsX (XDD1_2506): Phosphate acyltransferase [K03621; EC 2.3.1.274]
XDD1_2892: Pyoverdine biosynthesis protein [K22874; EC 1.14.20.9, 1.14.20.10]
XDD1_2893: Pyoverdine biosynthesis protein [K22952; EC 4.1.99.24]
XDD1_1963: Achromobactin biosynthetic and transport gene acsD [K28704; EC 6.3.2.-]

The pathway described above: Biosynthesis of secondary metabolites - Xenorhabdus doucetiae
KEGG pathway xdo01110

Modules complete in this genome:
Valine/isoleucine biosynthesis, pyruvate => valine / 2-oxobutanoate => isoleucine (M00019)
Cysteine biosynthesis, serine => cysteine (M00021)
Shikimate pathway, phosphoenolpyruvate + erythrose-4P => chorismate (M00022)
Tryptophan biosynthesis, chorismate => tryptophan (M00023)
Phenylalanine biosynthesis, chorismate => phenylpyruvate => phenylalanine (M00024)
Riboflavin biosynthesis, plants and bacteria, GTP => riboflavin/FMN/FAD (M00125)
Histidine biosynthesis, PRPP => histidine (M00026)
Glyoxylate cycle (M00012)
Menaquinone biosynthesis, chorismate (+ polyprenyl-PP) => menaquinol (M00116)
Ubiquinone biosynthesis, prokaryotes, chorismate (+ polyprenyl-PP) => ubiquinol (M00117)
Threonine biosynthesis, aspartate => homoserine => threonine (M00018)
Heme biosynthesis, plants and bacteria, glutamate => heme (M00121)
Leucine biosynthesis, 2-oxoisovalerate => 2-oxoisocaproate (M00432)
Siroheme biosynthesis, glutamyl-tRNA => siroheme (M00846)
Achromobactin biosynthesis, serine + citrate => achromobactin (M01058)
Ornithine-ammonia cycle (M00978)

Related pathways:
Glycolysis / Gluconeogenesis; Citrate cycle (TCA cycle); Pentose phosphate pathway; Ascorbate and aldarate metabolism; Ubiquinone and other terpenoid-quinone biosynthesis; Arginine biosynthesis; Purine metabolism; Alanine, aspartate and glutamate metabolism; Glycine, serine and threonine metabolism; Monobactam biosynthesis; Cysteine and methionine metabolism; Valine, leucine and isoleucine degradation; Valine, leucine and isoleucine biosynthesis; Lysine biosynthesis; Carbapenem biosynthesis; Histidine metabolism; Tryptophan metabolism; Phenylalanine, tyrosine and tryptophan biosynthesis; Novobiocin biosynthesis; Phenazine biosynthesis; Cyanoamino acid metabolism; Starch and sucrose metabolism; Streptomycin biosynthesis; Polyketide sugar unit biosynthesis; Acarbose and validamycin biosynthesis; Glycerophospholipid metabolism; alpha-Linolenic acid metabolism; Glyoxylate and dicarboxylate metabolism; Butanoate metabolism; Riboflavin metabolism; Pantothenate and CoA biosynthesis; Porphyrin metabolism; Terpenoid backbone biosynthesis; Biosynthesis of various other secondary metabolites; Biosynthesis of various antibiotics; Biosynthesis of various plant secondary metabolites; Biosynthesis of siderophore group nonribosomal peptides
